Pathway: Arginine biosynthesis - Acetobacter pasteurianus IFO 3283-26
KEGG pathway apx00220
Organism: Acetobacter pasteurianus IFO 3283-26 (Prokaryotes > Bacteria > Alphaproteobacteria > Acetobacter)
Projected from a reference pathway through KEGG orthologs, so not all of it need apply to this organism.
Only part of this genome's gene assignments is listed here.
Class: Metabolism > Amino acid metabolism

## Ornithine biosynthesis, glutamate => ornithine (module M00028, complete in this genome)
(1) L-Glutamate => N-Acetyl-L-glutamate. Acetyl-CoA + L-Glutamate <=> CoA + N-Acetyl-L-glutamate (R00259, EC 2.3.1.1). Catalysed by glutamate N-acetyltransferase / amino-acid N-acetyltransferase: argJ (APA26_26310).
(2) N-Acetyl-L-glutamate => N-Acetyl-L-glutamate 5-phosphate. ATP + N-Acetyl-L-glutamate <=> ADP + N-Acetyl-L-glutamate 5-phosphate (R02649, EC 2.7.2.8). Catalysed by acetylglutamate kinase: APA26_06680.
(3) N-Acetyl-L-glutamate 5-phosphate => N-Acetyl-L-glutamate 5-semialdehyde. N-Acetyl-L-glutamate 5-semialdehyde + Orthophosphate + NADP+ <=> N-Acetyl-L-glutamate 5-phosphate + NADPH + H+ (R03443, EC 1.2.1.38). Catalysed by N-acetyl-gamma-glutamyl-phosphate reductase: APA26_03310.
(4) N-Acetyl-L-glutamate 5-semialdehyde => N-Acetylornithine. N-Acetylornithine + 2-Oxoglutarate <=> N-Acetyl-L-glutamate 5-semialdehyde + L-Glutamate (R02283, EC 2.6.1.11). Catalysed by acetylornithine/N-succinyldiaminopimelate aminotransferase: APA26_07300.
(5) N-Acetylornithine => L-Ornithine. N-Acetylornithine + H2O <=> Acetate + L-Ornithine (R00669, EC 3.5.1.16). Catalysed by acetylornithine deacetylase: argE (APA26_41960). Alternatively: N-Acetylornithine + L-Glutamate <=> L-Ornithine + N-Acetyl-L-glutamate (R02282, EC 2.3.1.35). Catalysed by glutamate N-acetyltransferase / amino-acid N-acetyltransferase: argJ.

## Arginine biosynthesis, ornithine => arginine (module M00844, complete in this genome)
(1) Carbamoyl phosphate + L-Ornithine => L-Citrulline. Carbamoyl phosphate + L-Ornithine <=> Orthophosphate + L-Citrulline (R01398, EC 2.1.3.3). Catalysed by ornithine carbamoyltransferase: APA26_07290.
(2) L-Citrulline + L-Aspartate => N-(L-Arginino)succinate. ATP + L-Citrulline + L-Aspartate <=> AMP + Diphosphate + N-(L-Arginino)succinate (R01954, EC 6.3.4.5). Catalysed by argininosuccinate synthase: APA26_14980.
(3) N-(L-Arginino)succinate => L-Arginine + Fumarate. N-(L-Arginino)succinate <=> Fumarate + L-Arginine (R01086, EC 4.3.2.1). Catalysed by argininosuccinate lyase: APA26_08650.

## Ornithine-ammonia cycle (module M00978, partly present)
(1) Ammonia => L-Glutamine. ATP + L-Glutamate + Ammonia <=> ADP + Orthophosphate + L-Glutamine (R00253, EC 6.3.1.2). Catalysed by glutamine synthetase: APA26_06310.
(2) L-Glutamine => Carbamoyl phosphate. 2 ATP + L-Glutamine + HCO3- + H2O <=> 2 ADP + Orthophosphate + L-Glutamate + Carbamoyl phosphate (R00575, EC 6.3.5.5). Catalysed by carbamoyl-phosphate synthase large subunit: APA26_09870; carbamoyl-phosphate synthase small subunit: APA26_09880.
(3) Carbamoyl phosphate => L-Citrulline. Reaction R01398 (APA26_07290), as in step 1 of module M00844.
(4) L-Citrulline => N-(L-Arginino)succinate. Reaction R01954 (APA26_14980), as in step 2 of module M00844.
(5) N-(L-Arginino)succinate => L-Arginine. Reaction R01086 (APA26_08650), as in step 3 of module M00844.
(6) L-Arginine => CO2 + Ammonia. Reaction R13308.

## Further reactions
- N-Acetyl-L-citrulline => L-Citrulline. N-Acetyl-L-citrulline + H2O <=> Acetate + L-Citrulline (R09107, EC 3.5.1.16). Catalysed by acetylornithine deacetylase: argE.
- L-Glutamine => Ammonia. L-Glutamine + H2O <=> L-Glutamate + Ammonia (R00256, EC 3.5.1.2, 6.3.5.5). Catalysed by carbamoyl-phosphate synthase large subunit: APA26_09870; carbamoyl-phosphate synthase small subunit: APA26_09880; phosphoribosylformylglycinamidine synthase subunit PurQ / glutaminase: APA26_12030.
- Urea <=> Urea-1-carboxylate. ATP + Urea + HCO3- <=> ADP + Orthophosphate + Urea-1-carboxylate (R00774, EC 6.3.4.6). Catalysed by urea/guanidine carboxylase: APA26_13990.
- Urea-1-carboxylate => CO2. Urea-1-carboxylate + H2O <=> 2 CO2 + 2 Ammonia (R00005, EC 3.5.1.54). Catalysed by allophanate hydrolase: APA26_14000.
- Urea => Ammonia + HCO3-. Urea + 2 H2O <=> HCO3- + 2 Ammonia (R13420, EC 3.5.1.5). Catalysed by urease subunit alpha: APA26_23440; urease subunit beta: APA26_23450; urease subunit gamma: APA26_23460.
- 2-Oxoglutarate => L-Glutamate. L-Aspartate + 2-Oxoglutarate <=> Oxaloacetate + L-Glutamate (R00355, EC 2.6.1.1). Catalysed by aspartate aminotransferase: APA26_19530, APA26_19540, APA26_20750.

## Modules complete in this genome
- Ornithine biosynthesis, glutamate => ornithine (M00028)
- Arginine biosynthesis, ornithine => arginine (M00844)
